# Cardiolipin Biosynthesis CL(i-12:0/i-21:0/i-15:0/i-13:0) (SMP0054140, PW055048)

Organism: Homo sapiens
Category: Disease

## Steps
1. NADH + Dihydroxyacetone phosphate + Hydrogen Ion => NAD + Glycerol 3-phosphate; catalyst: Glycerol-3-phosphate dehydrogenase [NAD(+)], cytoplasmic (GPD1)
2. Isododecanoyl-CoA + Glycerol 3-phosphate => Coenzyme A + LPA(i-12:0/0:0); catalyst: Glycerol-3-phosphate acyltransferase 1, mitochondrial (GPAM)
3. LPA(i-12:0/0:0) + Isoheneicosanoyl-CoA => Coenzyme A + PA(i-12:0/i-21:0); catalyst: 1-acyl-sn-glycerol-3-phosphate acyltransferase epsilon (AGPAT5)
4. Cytidine triphosphate + PA(i-12:0/i-21:0) => CDP-DG(i-12:0/i-21:0) + Pyrophosphate; catalyst: Phosphatidate cytidylyltransferase 2 (CDS2); EC 2.7.7.41
5. CDP-DG(i-12:0/i-21:0) + Glycerol 3-phosphate => Cytidine monophosphate + PGP(i-12:0/i-21:0); catalyst: CDP-diacylglycerol--glycerol-3-phosphate 3-phosphatidyltransferase, mitochondrial (PGS1); EC 2.7.8.5
6. Water + PGP(i-12:0/i-21:0) => Phosphate + PG(i-12:0/i-21:0); catalyst: Phosphatidylglycerophosphatase and protein-tyrosine phosphatase 1 (PTPMT1)
7. CDP-DG(i-15:0/i-13:0) + PG(i-12:0/i-21:0) => Cytidine monophosphate + CL(i-12:0/i-21:0/i-15:0/i-13:0); catalyst: Cardiolipin synthase (CRLS1)

## Linked pathways
Glycolysis via Dihydroxyacetone phosphate

## Proteins
Phosphatidate cytidylyltransferase 2 (CDS2, O95674); Cardiolipin synthase (CRLS1, Q9UJA2); CDP-diacylglycerol--glycerol-3-phosphate 3-phosphatidyltransferase, mitochondrial (PGS1, Q32NB8); Glycerol-3-phosphate acyltransferase 1, mitochondrial (GPAM, Q9HCL2); Glycerol-3-phosphate dehydrogenase [NAD(+)], cytoplasmic (GPD1, P21695); Phosphatidylglycerophosphatase and protein-tyrosine phosphatase 1 (PTPMT1, Q8WUK0); 1-acyl-sn-glycerol-3-phosphate acyltransferase epsilon (AGPAT5, Q9NUQ2)

## Metabolites
CDP-DG(i-12:0/i-21:0); CDP-DG(i-15:0/i-13:0); CL(i-12:0/i-21:0/i-15:0/i-13:0); Coenzyme A; Cytidine monophosphate; Cytidine triphosphate; Dihydroxyacetone phosphate; Glycerol 3-phosphate; Hydrogen Ion; Isododecanoyl-CoA; Isoheneicosanoyl-CoA; LPA(i-12:0/0:0); NAD; NADH; PA(i-12:0/i-21:0); PG(i-12:0/i-21:0); PGP(i-12:0/i-21:0); Phosphate; Pyrophosphate; Water

## Description
Cardiolipin (CL) is an important component of the inner mitochondrial membrane where it constitutes about 20% of the total lipid composition. It is essential for the optimal function of numerous enzymes that are involved in mitochondrial energy metabolism. (Wikipedia) Cardiolipin biosynthesis occurs mainly in the mitochondria, but there also exists an alternative synthesis route for CDP-diacylglycerol that takes place in the endoplasmic reticulum. This second route may supplement this pathway. All membrane-localized enzymes are coloured dark green in the image. First, dihydroxyacetone phosphate (or glycerone phosphate) from glycolysis is used by the cytosolic enzyme glycerol-3-phosphate dehydrogenase [NAD(+)] to synthesize sn-glycerol 3-phosphate. Second, the mitochondrial outer membrane enzyme glycerol-3-phosphate acyltransferase esterifies an acyl-group to the sn-1 position of sn-glycerol 3-phosphate to form 1-acyl-sn-glycerol 3-phosphate (lysophosphatidic acid or LPA). Third, the enzyme 1-acyl-sn-glycerol-3-phosphate acyltransferase converts LPA into phosphatidic acid (PA or 1,2-diacyl-sn-glycerol 3-phosphate) by esterifying an acyl-group to the sn-2 position of the glycerol backbone. PA is then transferred to the inner mitochondrial membrane to continue cardiolipin synthesis. Fourth, magnesium-dependent phosphatidate cytidylyltransferase catalyzes the conversion of PA into CDP-diacylglycerol. Fifth, CDP-diacylglycerol--glycerol-3-phosphate 3-phosphatidyltransferase synthesizes phosphatidylglycerophosphate (PGP). Sixth, phosphatidylglycerophosphatase and protein-tyrosine phosphatase dephosphorylates PGP to form phosphatidylglycerol (PG). Last, cardiolipin synthase catalyzes the synthesis of cardiolipin by transferring a phosphatidyl group from a second CDP-diacylglycerol to PG. It requires a divalent metal cation cofactor. Newly synthesized cardiolipins undergo remodeling, a process carried out by the enzyme tafazzin. A mutated tafazzin gene disrupts this post-synthetic remodeling and causes Barth syndrome (BTHS), an X-linked human disease (PMID: 16973164). BTHS patients seem to lack acyl specificity and consequently, many potential cardiolipin species can exist (PMID: 16226238).

## References
PMID 16678169, PMID 21173190, PMID 22409430, PMID 18238778, PMID 16460752, PMID 24549054, PMID 7772607, PMID 14702039, PMID 17974005